Cardiolipin Biosynthesis CL(10:0/10:0/i-13:0/18:2(9Z,11Z)) (SMP0175702, PW177394)

Organism: Homo sapiens
Category: Metabolite Pathway / Metabolic

Summary
Cardiolipin (CL) is an important component of the inner mitochondrial membrane where it constitutes about 20% of the total lipid composition. It is essential for the optimal function of numerous enzymes that are involved in mitochondrial energy metabolism (Wikipedia). Cardiolipin biosynthesis occurs mainly in the mitochondria, but there also exists an alternative synthesis route for CDP-diacylglycerol that takes place in the endoplasmic reticulum. This second route may supplement this pathway. All membrane-localized enzymes are coloured dark green in the image. First, dihydroxyacetone phosphate (or glycerone phosphate) from glycolysis is used by the cytosolic enzyme glycerol-3-phosphate dehydrogenase [NAD(+)] to synthesize sn-glycerol 3-phosphate. Second, the mitochondrial outer membrane enzyme glycerol-3-phosphate acyltransferase esterifies an acyl-group to the sn-1 position of sn-glycerol 3-phosphate to form 1-acyl-sn-glycerol 3-phosphate (lysophosphatidic acid or LPA). Third, the enzyme 1-acyl-sn-glycerol-3-phosphate acyltransferase converts LPA into phosphatidic acid (PA or 1,2-diacyl-sn-glycerol 3-phosphate) by esterifying an acyl-group to the sn-2 position of the glycerol backbone. PA is then transferred to the inner mitochondrial membrane to continue cardiolipin synthesis. Fourth, magnesium-dependent phosphatidate cytidylyltransferase catalyzes the conversion of PA into CDP-diacylglycerol. Fifth, CDP-diacylglycerol--glycerol-3-phosphate 3-phosphatidyltransferase synthesizes phosphatidylglycerophosphate (PGP). Sixth, phosphatidylglycerophosphatase and protein-tyrosine phosphatase dephosphorylates PGP to form phosphatidylglycerol (PG). Last, cardiolipin synthase catalyzes the synthesis of cardiolipin by transferring a phosphatidyl group from a second CDP-diacylglycerol to PG. It requires a divalent metal cation cofactor.

Reactions among these elements
1. Dihydroxyacetone phosphate + NADH => Glycerol 3-phosphate + NAD; catalyst: Glycerol-3-phosphate dehydrogenase [NAD(+)], cytoplasmic (GPD1)
2. Decanoyl-CoA + Glycerol 3-phosphate => Coenzyme A + LysoPA(10:0/0:0); catalyst: Glycerol-3-phosphate acyltransferase (GPAM), glycerol-3-phosphate acyltransferase
3. LysoPA(10:0/0:0) + Decanoyl-CoA => Coenzyme A + PA(10:0/10:0); catalyst: 1-Acyl-sn-glycerol-3-phosphate acyltransferase epsilon

Proteins
Glycerol-3-phosphate dehydrogenase [NAD(+)], cytoplasmic (GPD1, P21695); 1-Acyl-sn-glycerol-3-phosphate acyltransferase epsilon (AGPAT5, Q9NUQ2); Phosphatidate cytidylyltransferase 2 (CDS2, O95674); CDP-diacylglycerol--glycerol-3-phosphate 3-phosphatidyltransferase, mitochondrial (PGS1, Q32NB8); Phosphatidylglycerophosphatase and protein-tyrosine phosphatase 1 (PTPMT1, Q8WUK0); Cardiolipin synthase (CRLS1, Q9UJA2); Glycerol-3-phosphate acyltransferase

Genes in the diagram
GPAM

Metabolites
CDP-DG(10:0/10:0); CDP-DG(i-13:0/18:2(9Z,11Z)); Coenzyme A; Cytidine monophosphate; Cytidine triphosphate; Decanoyl-CoA; Dihydroxyacetone phosphate; Glycerol 3-phosphate; Hydrogen Ion; LysoPA(10:0/0:0); NAD; NADH; PA(10:0/10:0); PG(16:0/16:0); PGP(10:0/10:0); Phosphate; Pyrophosphate; Water

References
PMID 16678169, PMID 21173190, PMID 22409430, PMID 18238778, PMID 16460752, PMID 24549054, PMID 7772607, PMID 14702039, PMID 17974005